nucleoside and nucleotide degradation (archaea) in Phenylobacterium zucineum
Subsystem of Phenylobacterium-zucineum (paromita98/RECONSTRUCTION-OF-GENOME-SCALE-METABOLIC-MODEL), a genome-scale metabolic model of Phenylobacterium zucineum. It holds 16 reactions.

1. 3-phospho-D-glycerate carboxy-lyase (dimerizing; D-ribulose-1,5-bisphosphate-forming), EC 4.1.1.39
   CO2 + H2O + D-Ribulose 1,5-bisphosphate => 2 H+ + 2 3-Phosphoglycerate  (cytosol)

2. Adenosine:phosphate alpha-D-ribosyltransferase, EC 2.4.2.1
   Phosphate + Adenosine <=> Adenine + Ribose 1-phosphate  (cytosol)

3. Deoxyadenosine:orthophosphate ribosyltransferase, EC 2.4.2.1
   Phosphate + Deoxyadenosine <=> Adenine + deoxyribose-1-phosphate  (cytosol)

4. Deoxyguanosine:orthophosphate ribosyltransferase, EC 2.4.2.1
   Phosphate + Deoxyguanosine <=> Guanine + deoxyribose-1-phosphate  (cytosol)

5. guanosine:phosphate alpha-D-ribosyltransferase, EC 2.4.2.1
   Phosphate + Guanosine <=> Ribose 1-phosphate + Guanine  (cytosol)

6. inosine:phosphate alpha-D-ribosyltransferase, EC 2.4.2.1
   Phosphate + Inosine <=> Ribose 1-phosphate + HYXN  (cytosol)

7. Deoxyinosine:orthophosphate ribosyltransferase, EC 2.4.2.1
   Phosphate + Deoxyinosine <=> HYXN + deoxyribose-1-phosphate  (cytosol)

8. deoxyuridine:orthophosphate 2-deoxy-D-ribosyltransferase, EC 2.4.2.1
   Phosphate + Deoxyuridine <=> Uracil + deoxyribose-1-phosphate  (cytosol)

9. Uridine:phosphate alpha-D-ribosyltransferase, EC 2.4.2.2, 2.4.2.3
   Phosphate + Uridine <=> Uracil + Ribose 1-phosphate  (cytosol)

10. purine-nucleoside:phosphate ribosyltransferase, EC 2.4.2.1
   Phosphate + Nebularine <=> Ribose 1-phosphate + Purine  (cytosol)

11. 5-fluorouridine:phosphate alpha-D-ribosyltransferase, EC 2.4.2.2, 2.4.2.3
   Ribose 1-phosphate + 5-FU <=> Phosphate + 5-Fluorouridine  (cytosol)

12. D-ribose-1-phosphate 5-kinase (ADP), EC 2.7.1.212
   ADP + Ribose 1-phosphate => AMP + Ribose 1,5-bisphosphate  (cytosol)

13. N-Ribosylnicotinamide:orthophosphate ribosyltransferase, EC 2.4.2.1
   Phosphate + N-Ribosylnicotinamide => H+ + Nicotinamide + Ribose 1-phosphate  (cytosol)

14. Nicotinate D-ribonucleoside:orthophosphate ribosyltransferase, EC 2.4.2.1
   Phosphate + Nicotinate D-ribonucleoside => H+ + Ribose 1-phosphate + Niacin  (cytosol)

15. Xanthosine:orthophosphate ribosyltransferase, EC 2.4.2.1
   Phosphate + Xanthosine => Ribose 1-phosphate + XAN  (cytosol)

16. D-Ribulose 1,5-bisphosphate oxygenase, EC 4.1.1.39
   O2 + D-Ribulose 1,5-bisphosphate => 2 H+ + 3-Phosphoglycerate + 2-Phosphoglycolate  (cytosol)